Cardiolipin Biosynthesis CL(a-13:0/i-19:0/i-20:0/18:2(9Z,11Z))[rac] (SMP0468527)

Organism: Homo sapiens
Category: Metabolite Pathway / Metabolic

Description
Cardiolipin (CL) is an important component of the inner mitochondrial membrane where it constitutes about 20% of the total lipid composition. It is essential for the optimal function of numerous enzymes that are involved in mitochondrial energy metabolism (Wikipedia). Cardiolipin biosynthesis occurs mainly in the mitochondria, but there also exists an alternative synthesis route for CDP-diacylglycerol that takes place in the endoplasmic reticulum. This second route may supplement this pathway. All membrane-localized enzymes are coloured dark green in the image. First, dihydroxyacetone phosphate (or glycerone phosphate) from glycolysis is used by the cytosolic enzyme glycerol-3-phosphate dehydrogenase [NAD(+)] to synthesize sn-glycerol 3-phosphate. Second, the mitochondrial outer membrane enzyme glycerol-3-phosphate acyltransferase esterifies an acyl-group to the sn-1 position of sn-glycerol 3-phosphate to form 1-acyl-sn-glycerol 3-phosphate (lysophosphatidic acid or LPA). Third, the enzyme 1-acyl-sn-glycerol-3-phosphate acyltransferase converts LPA into phosphatidic acid (PA or 1,2-diacyl-sn-glycerol 3-phosphate) by esterifying an acyl-group to the sn-2 position of the glycerol backbone. PA is then transferred to the inner mitochondrial membrane to continue cardiolipin synthesis. Fourth, magnesium-dependent phosphatidate cytidylyltransferase catalyzes the conversion of PA into CDP-diacylglycerol. Fifth, CDP-diacylglycerol--glycerol-3-phosphate 3-phosphatidyltransferase synthesizes phosphatidylglycerophosphate (PGP). Sixth, phosphatidylglycerophosphatase and protein-tyrosine phosphatase dephosphorylates PGP to form phosphatidylglycerol (PG). Last, cardiolipin synthase catalyzes the synthesis of cardiolipin by transferring a phosphatidyl group from a second CDP-diacylglycerol to PG. It requires a divalent metal cation cofactor.

References
PMID 16678169, PMID 21173190, PMID 22409430, PMID 16460752, PMID 24549054, PMID 7772607, PMID 14702039, PMID 17974005